GCF_001422545 (apachecolab/GEM-Generation-Pipeline): Vitamin B6 metabolism
Organism: an organism or community that the file does not name
3 reactions and 1 gene.
The model file names no subsystems; reactions are grouped by the subsystem or pathway that their identifiers have in BiGG, VMH, KEGG or MetaCyc, so a group may be only a fragment of its pathway.

1. Pyridoxamine-pyruvic transaminase (PDYXPT_c)
   Pyridoxamine + Pyruvate <-> L-Alanine + Pyridoxal  (cytosol)

2. Pyridoxine:NADP+ 4-oxidoreductase (PYDXOR), EC 1.1.1.65
   H+ + Nicotinamide adenine dinucleotide phosphate - reduced + Pyridoxal -> Nicotinamide adenine dinucleotide phosphate + Pyridoxine  (cytosol)

3. Pyridoxine oxidase (PYDXNO), EC 1.1.3.12, 1.4.3.5
   O2 + Pyridoxine -> Hydrogen peroxide + Pyridoxal  (cytosol)
   Genes: WP_056848829.1